# Oxidative Phosphorylation (SMP0442623)

Organism: Porphyromonas somerae DSM 23386
Category: Metabolite Pathway / Metabolic
Propagated by homology from SMP0000936

## Summary
The process of oxidative phosphorylation involves multiple interactions of ubiquinone with succinic acid, resulting in a fumaric acid and ubiquinol. Ubiquinone interacts with succinic acid through a succinate:quinone oxidoreductase resulting in a fumaric acid an ubiquinol. This enzyme has various cofactors, ferroheme b, 2FE-2S, FAD, and 3Fe-4S iron-sulfur cluster. Then 2 ubiquinol interact with oxygen and 4 hydrogen ion through a cytochrome bd-I terminal oxidase resulting in a 4 hydrogen ion transferred into the periplasmic space, 2 water returned into the cytoplasm and 2 ubiquinone, which stay in the inner membrane. The ubiquinone interacts with succinic acid through a succinate:quinone oxidoreductase resulting in a fumaric acid an ubiquinol. Then 2 ubiquinol interacts with oxygen and 4 hydrogen ion through a cytochrome bd-II terminal oxidase resulting in a 4 hydrogen ion transferred into the periplasmic space, 2 water returned into the cytoplasm and 2 ubiquinone, which stay in the inner membrane. The ubiquinone interacts with succinic acid through a succinate:quinone oxidoreductase resulting in a fumaric acid an ubiquinol. The 2 ubiquinol interact with oxygen and 8 hydrogen ion through a cytochrome bo terminal oxidase resulting in a 8 hydrogen ion transferred into the periplasmic space, 2 water returned into the cytoplasm and 2 ubiquinone, which stays in the inner membrane. The ubiquinone then interacts with 5 hydrogen ion through a NADH dependent ubiquinone oxidoreductase I resulting in NAD, hydrogen ion released into the periplasmic space and an ubiquinol. The ubiquinol is then processed reacting with oxygen, and 4 hydrogen through a ion cytochrome bd-I terminal oxidase resulting in 4 hydrogen ions released into the periplasmic space, 2 water molecules into the cytoplasm and 2 ubiquinones. The ubiquinone then interacts with 5 hydrogen ion through a NADH dependent ubiquinone oxidoreductase I resulting in NAD, hydrogen ion released into the periplasmic space and an ubiquinol. The 2 ubiquinol interact with oxygen and 8 hydrogen ion through a cytochrome bo terminal oxidase resulting in a 8 hydrogen ion transferred into the periplasmic space, 2 water returned into the cytoplasm and 2 ubiquinone, which stays in the inner membrane.